GCA_900447045.1 (dienerlab/2026_strain_course): BIFIDOSHUNT2
Organism: an organism or community that the file does not name
62 reactions and 19 genes.

- D-Glucose + ATP => H+ + ADP + D-glucose-6-phosphate in the cytosol. ATP:D-glucose 6-phosphotransferase (EC 2.7.1.1, 2.7.1.2), encoded by UAWH01000006_1_11.
- D-glucose-6-phosphate <=> D-fructose-6-phosphate in the cytosol. D-glucose-6-phosphate aldose-ketose-isomerase (EC 5.3.1.9), encoded by UAWH01000014_1_148 or UAWH01000014_1_174.
- Glyceraldehyde3-phosphate + Sedoheptulose7-phosphate <=> D-fructose-6-phosphate + D-Erythrose4-phosphate in the cytosol. sedoheptulose-7-phosphate:D-glyceraldehyde-3-phosphate glyceronetransferase (EC 2.2.1.2), encoded by UAWH01000014_1_894.
- beta-D-Glucose 6-phosphate <=> D-fructose-6-phosphate in the cytosol. beta-D-Glucose 6-phosphate ketol-isomerase (EC 5.3.1.9), encoded by UAWH01000014_1_148 or UAWH01000014_1_174.
- D-glucose-6-phosphate <=> beta-D-Glucose 6-phosphate in the cytosol. alpha-D-Glucose 6-phosphate ketol-isomerase (EC 5.3.1.9), encoded by UAWH01000014_1_148 or UAWH01000014_1_174.
- ATP + Acetate <=> ADP + Acetylphosphate in the cytosol. ATP:acetate phosphotransferase (EC 2.7.2.1), encoded by UAWH01000016_1_183 or UAWH01000016_1_83.
- 2-Phospho-D-glycerate <=> H2O + Phosphoenolpyruvate in the cytosol. 2-phospho-D-glycerate hydro-lyase (phosphoenolpyruvate-forming) (EC 4.2.1.11), encoded by UAWH01000014_1_284 or UAWH01000018_1_239.
- H+ + ADP + Phosphoenolpyruvate => Pyruvate + ATP in the cytosol. ATP:pyruvate 2-O-phosphotransferase (EC 2.7.1.40), encoded by UAWH01000005_1_385 or UAWH01000005_1_42.
- NAD + L-Lactate <=> H+ + Pyruvate + NADH in the cytosol. (S)-Lactate:NAD+ oxidoreductase (EC 1.1.1.27), encoded by UAWH01000005_1_792 or UAWH01000007_1_3.
- H+ + Phosphoenolpyruvate + GDP => Pyruvate + GTP in the cytosol. GTP:pyruvate 2-O-phosphotransferase (EC 2.7.1.40), encoded by UAWH01000005_1_385 or UAWH01000005_1_42.
- H+ + Phosphoenolpyruvate + CDP => Pyruvate + CTP in the cytosol. CTP:pyruvate 2-O-phosphotransferase (EC 2.7.1.40), encoded by UAWH01000005_1_385 or UAWH01000005_1_42.
- H+ + UDP + Phosphoenolpyruvate => Pyruvate + UTP in the cytosol. UTP:pyruvate 2-O-phosphotransferase (EC 2.7.1.40), encoded by UAWH01000005_1_385 or UAWH01000005_1_42.
- H+ + Phosphoenolpyruvate + IDP => Pyruvate + ITP in the cytosol. ITP:pyruvate 2-O-phosphotransferase (EC 2.7.1.40), encoded by UAWH01000005_1_385 or UAWH01000005_1_42.
- D-Glucose + ITP => H+ + D-glucose-6-phosphate + IDP in the cytosol. ITP:D-glucose 6-phosphotransferase (EC 2.7.1.1, 2.7.1.2), encoded by UAWH01000006_1_11.
- ITP + D-Fructose => H+ + IDP + D-fructose-6-phosphate in the cytosol. ITP:D-fructose 6-phosphotransferase (EC 2.7.1.1, 2.7.1.2), encoded by UAWH01000006_1_11.
- ITP + D-Mannose => H+ + IDP + D-mannose-6-phosphate in the cytosol. ITP:D-mannose 6-phosphotransferase (EC 2.7.1.1, 2.7.1.2), encoded by UAWH01000006_1_11.
- ITP + GLUM => H+ + IDP + D-Glucosamine phosphate in the cytosol. ITP:D-glucosamine 6-phosphotransferase (EC 2.7.1.1, 2.7.1.2), encoded by UAWH01000006_1_11.
- ITP + D-Hexose => IDP + D-Hexose 6-phosphate in the cytosol. ITP:D-hexose 6-phosphotransferase (EC 2.7.1.1, 2.7.1.2), encoded by UAWH01000006_1_11.
- ITP + Sorbitol => H+ + IDP + Sorbitol 6-phosphate in the cytosol. ITP:D-hexose 6-phosphotransferase (EC 2.7.1.1, 2.7.1.2), encoded by UAWH01000006_1_11.
- ITP + ALPHA-D-GLUCOSE => H+ + IDP + 6-O-phosphonato-alpha-D-glucopyranose in the cytosol. ITP:D-glucose 6-phosphotransferase (EC 2.7.1.1, 2.7.1.2), encoded by UAWH01000006_1_11.
- 6-O-phosphonato-alpha-D-glucopyranose <=> 6-O-phosphonato-beta-D-fructofuranose in the cytosol. alpha-D-Glucose 6-phosphate ketol-isomerase (EC 5.3.1.9), encoded by UAWH01000014_1_148 or UAWH01000014_1_174.
- beta-D-Glucose + ITP => H+ + IDP + beta-D-Glucose 6-phosphate in the cytosol. ITP:D-glucose 6-phosphotransferase (EC 2.7.1.1, 2.7.1.2), encoded by UAWH01000006_1_11.
- ITP + D-Fructose => H+ + IDP + 6-O-phosphonato-beta-D-fructofuranose in the cytosol. ITP:D-fructose 6-phosphotransferase (EC 2.7.1.1, 2.7.1.2), encoded by UAWH01000006_1_11.
- ITP + ALPHA-D-MANNOSE => H+ + IDP + D-mannose-6-phosphate in the cytosol. ITP:D-mannose 6-phosphotransferase (EC 2.7.1.1, 2.7.1.2), encoded by UAWH01000006_1_11.
- ITP + beta-D-Mannose => H+ + IDP + D-mannose-6-phosphate in the cytosol. ITP:D-mannose 6-phosphotransferase (EC 2.7.1.1, 2.7.1.2), encoded by UAWH01000006_1_11.
- ITP + beta-D-Glucosamine => H+ + IDP + D-Glucosamine phosphate in the cytosol. ITP:D-glucosamine 6-phosphotransferase (EC 2.7.1.1, 2.7.1.2), encoded by UAWH01000006_1_11.
- H+ + Phosphoenolpyruvate + dADP => Pyruvate + dATP in the cytosol. dATP:pyruvate 2-O-phosphotransferase (EC 2.7.1.40), encoded by UAWH01000005_1_385 or UAWH01000005_1_42.
- D-Glucose + dATP => H+ + D-glucose-6-phosphate + dADP in the cytosol. dATP:D-glucose 6-phosphotransferase (EC 2.7.1.1, 2.7.1.2), encoded by UAWH01000006_1_11.
- D-Fructose + dATP => H+ + D-fructose-6-phosphate + dADP in the cytosol. dATP:D-fructose 6-phosphotransferase (EC 2.7.1.1, 2.7.1.2), encoded by UAWH01000006_1_11.
- dATP + D-Mannose => H+ + D-mannose-6-phosphate + dADP in the cytosol. dATP:D-mannose 6-phosphotransferase (EC 2.7.1.1, 2.7.1.2), encoded by UAWH01000006_1_11.
- dATP + GLUM => H+ + D-Glucosamine phosphate + dADP in the cytosol. dATP:D-glucosamine 6-phosphotransferase (EC 2.7.1.1, 2.7.1.2), encoded by UAWH01000006_1_11.
- dATP + D-Hexose => dADP + D-Hexose 6-phosphate in the cytosol. dATP:D-hexose 6-phosphotransferase (EC 2.7.1.1, 2.7.1.2), encoded by UAWH01000006_1_11.
- dATP + Sorbitol => H+ + dADP + Sorbitol 6-phosphate in the cytosol. dATP:D-hexose 6-phosphotransferase (EC 2.7.1.1, 2.7.1.2), encoded by UAWH01000006_1_11.
- dATP + ALPHA-D-GLUCOSE => H+ + dADP + 6-O-phosphonato-alpha-D-glucopyranose in the cytosol. dATP:D-glucose 6-phosphotransferase (EC 2.7.1.1, 2.7.1.2), encoded by UAWH01000006_1_11.
- beta-D-Glucose + dATP => H+ + dADP + beta-D-Glucose 6-phosphate in the cytosol. dATP:D-glucose 6-phosphotransferase (EC 2.7.1.1, 2.7.1.2), encoded by UAWH01000006_1_11.
- D-Fructose + dATP => H+ + dADP + 6-O-phosphonato-beta-D-fructofuranose in the cytosol. dATP:D-fructose 6-phosphotransferase (EC 2.7.1.1, 2.7.1.2), encoded by UAWH01000006_1_11.
- dATP + ALPHA-D-MANNOSE => H+ + D-mannose-6-phosphate + dADP in the cytosol. dATP:D-mannose 6-phosphotransferase (EC 2.7.1.1, 2.7.1.2), encoded by UAWH01000006_1_11.
- dATP + beta-D-Mannose => H+ + D-mannose-6-phosphate + dADP in the cytosol. dATP:D-mannose 6-phosphotransferase (EC 2.7.1.1, 2.7.1.2), encoded by UAWH01000006_1_11.
- dATP + beta-D-Glucosamine => H+ + D-Glucosamine phosphate + dADP in the cytosol. dATP:D-glucosamine 6-phosphotransferase (EC 2.7.1.1, 2.7.1.2), encoded by UAWH01000006_1_11.
- H+ + Phosphoenolpyruvate + dGDP => Pyruvate + dGTP in the cytosol. dGTP:pyruvate 2-O-phosphotransferase (EC 2.7.1.40), encoded by UAWH01000005_1_385 or UAWH01000005_1_42.
- H+ + Phosphoenolpyruvate + NDP => Pyruvate + NTP in the cytosol. NTP:pyruvate O2-phosphotransferase (EC 2.7.1.40), encoded by UAWH01000005_1_385 or UAWH01000005_1_42.
- ATP + D-Fructose => H+ + ADP + D-fructose-6-phosphate in the cytosol. ATP:D-fructose 6-phosphotransferase (EC 2.7.1.4), encoded by UAWH01000005_1_90 or UAWH01000006_1_11 or UAWH01000014_1_299.
- Phosphate + NAD + Glyceraldehyde3-phosphate <=> H+ + NADH + 1,3-Bisphospho-D-glycerate in the cytosol. D-Glyceraldehyde-3-phosphate:NAD+ oxidoreductase(phosphorylating) (EC 1.2.1.12), encoded by UAWH01000014_1_274.
- ATP + 3-Phosphoglycerate <=> ADP + 1,3-Bisphospho-D-glycerate in the cytosol. ATP:3-phospho-D-glycerate 1-phosphotransferase (EC 2.7.2.3), encoded by UAWH01000014_1_275.
- H+ + 1,3-Bisphospho-D-glycerate => DPG in the cytosol. 3-phospho-D-glycerate 1,2-phosphomutase (EC 5.4.2.11), encoded by UAWH01000005_1_596.
- H2O + DPG => Phosphate + 2 H+ + 3-Phosphoglycerate in the cytosol. 2,3-bisphospho-D-glycerate 2-phosphohydrolase (EC 5.4.2.11), encoded by UAWH01000005_1_596.
- 2-Phospho-D-glycerate <=> 3-Phosphoglycerate in the cytosol. 2-Phospho-D-glycerate 2,3-phosphomutase (EC 5.4.2.12), encoded by UAWH01000005_1_596 or UAWH01000014_1_277.
- ATP + D-Mannose => H+ + ADP + D-mannose-6-phosphate in the cytosol. ATP:D-mannose 6-phosphotransferase (EC 2.7.1.1, 2.7.1.2), encoded by UAWH01000006_1_11.
- D-Ribulose5-phosphate <=> D-Xylulose5-phosphate in the cytosol. D-Ribulose-5-phosphate 3-epimerase (EC 5.1.3.1), encoded by UAWH01000016_1_95.
- beta-D-Glucose + ATP => H+ + ADP + beta-D-Glucose 6-phosphate in the cytosol. ATP:beta-D-glucose 6-phosphotransferase (EC 2.7.1.1, 2.7.1.2), encoded by UAWH01000006_1_11.
- ATP + GLUM => H+ + ADP + D-Glucosamine phosphate in the cytosol. ATP:D-glucosamine 6-phosphotransferase (EC 2.7.1.1, 2.7.1.2), encoded by UAWH01000006_1_11.
- ATP + D-Hexose => ADP + D-Hexose 6-phosphate in the cytosol. ATP:D-hexose 6-phosphotransferase (EC 2.7.1.1, 2.7.1.2), encoded by UAWH01000006_1_11.
- ATP + Sorbitol => H+ + ADP + Sorbitol 6-phosphate in the cytosol. ATP:D-hexose 6-phosphotransferase (EC 2.7.1.1, 2.7.1.2), encoded by UAWH01000006_1_11.
- NAD + 3-Mercaptolactate <=> H+ + NADH + Mercaptopyruvate in the cytosol. 3-Mercaptolactate:NAD+ oxidoreductase (EC 1.1.1.27), encoded by UAWH01000005_1_792 or UAWH01000007_1_3.
- 3-Phospho-D-erythronate <=> H2O + Phosphoenol-4-deoxy-3-tetrulosonate in the cytosol. 3-Phospho-D-erythronate hydro-lyase (EC 4.2.1.11), encoded by UAWH01000014_1_284 or UAWH01000018_1_239.
- ATP + D-Fructose => H+ + ADP + 6-O-phosphonato-beta-D-fructofuranose in the cytosol. ATP:D-fructose 6-phosphotransferase (EC 2.7.1.4), encoded by UAWH01000005_1_90 or UAWH01000006_1_11 or UAWH01000014_1_299.
- ATP + ALPHA-D-MANNOSE => H+ + ADP + D-mannose-6-phosphate in the cytosol. ATP:D-mannose 6-phosphotransferase (EC 2.7.1.1, 2.7.1.2), encoded by UAWH01000006_1_11.
- ATP + beta-D-Mannose => H+ + ADP + D-mannose-6-phosphate in the cytosol. ATP:D-mannose 6-phosphotransferase (EC 2.7.1.1, 2.7.1.2), encoded by UAWH01000006_1_11.
- ATP + ALPHA-D-GLUCOSE => H+ + ADP + 6-O-phosphonato-alpha-D-glucopyranose in the cytosol. ATP:alpha-D-glucose 6-phosphotransferase (EC 2.7.1.1, 2.7.1.2), encoded by UAWH01000006_1_11.
- ATP + beta-D-Glucosamine => H+ + ADP + D-Glucosamine phosphate in the cytosol. ATP:D-glucosamine 6-phosphotransferase (EC 2.7.1.1, 2.7.1.2), encoded by UAWH01000006_1_11.
- ATP + FRUCTOSE => H+ + ADP + 6-O-phosphonato-beta-D-fructofuranose in the cytosol. ATP:D-fructose 6-phosphotransferase (EC 2.7.1.4), encoded by UAWH01000005_1_90 or UAWH01000006_1_11 or UAWH01000014_1_299.
- L-ribulose-5-phosphate <=> L-Xylulose 5-phosphate in the cytosol. Ribulose Phosphate 3 Epimerase (EC 5.1.3.1), encoded by UAWH01000016_1_95.